M14_S347.asm1 (Gibbons-Lab/2023_cdiff_venturelli): Mannan Metabolism
Organism: an organism or community that the file does not name
4 reactions and 1 gene.
The model file names no subsystems; reactions are grouped by the subsystem or pathway that their identifiers have in BiGG, VMH, KEGG or MetaCyc, so a group may be only a fragment of its pathway.

1. Hydrolysis of galactomannan
   Galactomannan(n=4 repeat units mannose, alpha-1,4 man) + 3 H2O → D-Galactose + 3 D-Mannose  (cytosol)
   Genes: M14_S347_k141_309_8

2. Hydrolysis of galactomannan
   Galactomannan(n=6 repeat units mannose, alpha-1,4 man) + 5 H2O → 2 D-Galactose + 4 D-Mannose  (cytosol)
   Genes: M14_S347_k141_309_8

3. Hydrolysis of glucomannan
   Glucomannan (n=4 repeat units, glc beta-1,4 man) + 3 H2O → D-Glucose + 3 D-Mannose  (cytosol)
   Genes: M14_S347_k141_309_8

4. Hydrolysis of glucomannan
   Glucomannan (n=6 repeat units, glc beta-1,4 man) + 5 H2O → 2 D-Glucose + 4 D-Mannose  (cytosol)
   Genes: M14_S347_k141_309_8